817.86 (emmamglass/PATHGENN): Selenocompound metabolism
Organism: Bacteroides fragilis
5 reactions and 26 genes.
The model file names no subsystems; reactions are grouped by the subsystem or pathway that their identifiers have in BiGG, VMH, KEGG or MetaCyc, so a group may be only a fragment of its pathway.
The model names genes by KEGG entries, such as thap:FNC98_04310. These are probably homologs, not this organism's own genes.

1. ATP:selenate adenylyltransferase (rxn23129_c), EC 2.7.7.4
   Selenate + ATP <=> Adenylylselenate + PPi  (cytosol)
   Genes: thap:FNC98_04310 or fer:FNB15_04195 or bfr:BF1669 or alus:STSP2_00020 or fte:Fluta_3921 or bbt:BBta_6984 or bfr:BF1668 or aol:S58_11700 or taz:TREAZ_1731

2. Selenocystathionine L-homocysteine-lyase (deaminating) (rxn03379_c), EC 4.4.1.8
   Selenocystathionine + H2O <=> Selenohomocysteine + NH3 + Pyruvate  (cytosol)
   Genes: bfs:BF9343_2046 or bfr:BF0990

3. 5-methyltetrahydropteroyltri-L-glutamate:L-selenohomocysteine Se-methyltransferase (rxn16206_c), EC 2.1.1.13, 2.1.1.14
   5-Methyltetrahydropteroyltri-L-glutamate + Selenohomocysteine <=> Tetrahydropteroyltri-L-glutamate + Selenomethionine  (cytosol)
   Genes: dtu:Dtur_0729 or bfr:BF3199 or parc:CI960_12965 or glo:Glov_2133 or daa:AKL17_2636 or bfs:BF9343_2611

4. Hydrogen selenide:NADP+ oxidoreductase (rxn32752_c), EC 1.8.1.-, 1.8.1.9
   Selenite + 3 NADPH + 4 H+ <=> Selenide + 3 H2O + 3 NADP  (cytosol)
   Genes: riv:Riv7116_3851 or mthn:4412656_02447 or bprs:CK3_07190 or myn:MyAD_13165 or bfr:BF1035 or tfa:BW733_11380 or mgro:FZ046_18450 or tnr:Thena_0898 or mxe:MYXE_28560

5. methaneselenol:NADP+ oxidoreductase (rxn16213_c), EC 1.8.1.9
   Methylselenic acid + 2 NADPH + 3 H+ <=> Methaneselenol + 2 H2O + 2 NADP  (cytosol)
   Genes: riv:Riv7116_3851 or mthn:4412656_02447 or bprs:CK3_07190 or myn:MyAD_13165 or bfr:BF1035 or tfa:BW733_11380 or mgro:FZ046_18450 or tnr:Thena_0898 or mxe:MYXE_28560

Genes: thap:FNC98_04310, fer:FNB15_04195, bfr:BF1669, alus:STSP2_00020, fte:Fluta_3921, bbt:BBta_6984, bfr:BF1668, aol:S58_11700, taz:TREAZ_1731, bfs:BF9343_2046, bfr:BF0990, dtu:Dtur_0729, bfr:BF3199, parc:CI960_12965, glo:Glov_2133, daa:AKL17_2636, bfs:BF9343_2611, riv:Riv7116_3851, mthn:4412656_02447, bprs:CK3_07190, myn:MyAD_13165, bfr:BF1035, tfa:BW733_11380, mgro:FZ046_18450, tnr:Thena_0898, mxe:MYXE_28560